Organism: Homo sapiens
Category: Metabolite Pathway / Metabolic

## Description
A triglyceride (TG, triacylglycerol, TAG, or triacylglyceride) is an ester derived from glycerol and three fatty acids. Triglycerides are the main constituents of body fat in humans and other animals, as well as vegetable fat. They are also present in the blood to enable the bidirectional transference of adipose fat and blood glucose from the liver, and are a major component of human skin oils. (Wikipedia) De novo biosynthesis of triglycerides is also known as the phosphatidic acid pathway, and it is mainly associated with the liver and adipose tissue. All membrane-localized enzymes are coloured dark green in the image. First, dihydroxyacetone phosphate (or glycerone phosphate) from glycolysis is used by the cytosolic enzyme glycerol-3-phosphate dehydrogenase [NAD(+)] to synthesize sn-glycerol 3-phosphate. Second, the mitochondrial outer membrane enzyme glycerol-3-phosphate acyltransferase esterifies an acyl-group to the sn-1 position of sn-glycerol 3-phosphate to form 1-acyl-sn-glycerol 3-phosphate (lysophosphatidic acid or LPA). The next three steps are localized to the endoplasmic reticulum membrane. The enzyme 1-acyl-sn-glycerol-3-phosphate acyltransferase converts LPA into phosphatidic acid (1,2-diacyl-sn-glycerol 3-phosphate) by esterifying an acyl-group to the sn-2 position of the glycerol backbone. Next, magnesium-dependent phosphatidate phosphatase catalyzes the conversion of phosphatidic acid into diacylglycerol. Last, the enzyme diacylglycerol O-acyltransferase synthesizes triacylglycerol from diacylglycerol and a fatty acyl-CoA.

## Proteins
Glycerol-3-phosphate acyltransferase 1, mitochondrial (GPAM, Q9HCL2); Glycerol-3-phosphate dehydrogenase [NAD(+)], cytoplasmic (GPD1, P21695); 1-acyl-sn-glycerol-3-phosphate acyltransferase alpha (AGPAT1, Q99943); Diacylglycerol O-acyltransferase 1 (DGAT1, O75907); Phosphatidate phosphatase LPIN1 (LPIN1, Q14693)

## Metabolites
Coenzyme A; DG(18:3(9Z,12Z,15Z)/22:2(13Z,16Z)/0:0); Dihydroxyacetone phosphate; Docosadienoyl-CoA; Glycerol 3-phosphate; Hydrogen Ion; LPA(18:3(9Z,12Z,15Z)/0:0); NAD; NADH; PA(18:3(9Z,12Z,15Z)/22:2(13Z,16Z)); Phosphate; TG(18:3(9Z,12Z,15Z)/22:2(13Z,16Z)/18:3(9Z,12Z,15Z)); Water; alpha-Linolenoyl-CoA

## Reactions and transport
1. NADH + Dihydroxyacetone phosphate + Hydrogen Ion => NAD + Glycerol 3-phosphate; enzyme: Glycerol-3-phosphate dehydrogenase [NAD(+)], cytoplasmic (GPD1)
2. alpha-Linolenoyl-CoA + Glycerol 3-phosphate => Coenzyme A + LPA(18:3(9Z,12Z,15Z)/0:0); enzyme: Glycerol-3-phosphate acyltransferase 1, mitochondrial (GPAM)
3. LPA(18:3(9Z,12Z,15Z)/0:0) + Docosadienoyl-CoA => Coenzyme A + PA(18:3(9Z,12Z,15Z)/22:2(13Z,16Z)); enzyme: 1-acyl-sn-glycerol-3-phosphate acyltransferase alpha (AGPAT1)
4. Water + PA(18:3(9Z,12Z,15Z)/22:2(13Z,16Z)) => DG(18:3(9Z,12Z,15Z)/22:2(13Z,16Z)/0:0) + Phosphate; enzyme: Phosphatidate phosphatase LPIN1 (LPIN1)
5. alpha-Linolenoyl-CoA + DG(18:3(9Z,12Z,15Z)/22:2(13Z,16Z)/0:0) => Coenzyme A + TG(18:3(9Z,12Z,15Z)/22:2(13Z,16Z)/18:3(9Z,12Z,15Z)); enzyme: Diacylglycerol O-acyltransferase 1 (DGAT1)

## Linked pathways
Glycolysis via Dihydroxyacetone phosphate

## References
PMID 18238778, PMID 21873652, PMID 16214399, PMID 8944226, PMID 24549054, PMID 7772607, PMID 14702039, PMID 17974005

Pathway: De Novo Triacylglycerol Biosynthesis TG(18:3(9Z,12Z,15Z)/22:2(13Z,16Z)/18:3(9Z,12Z,15Z)) (SMP0025716, PW026591)